L_lactis_NZ9000 (DriesClose/Validation-PaRMMoSaHN): Reactions with no subsystem (part 1 of 2)
Organism: an organism or community that the file does not name
322 reactions and 101 genes.

1. trehalose transport via PEP:Pyr PTS
   Phosphoenolpyruvate [cytosol] + TRHL [extracellular space] -> Pyruvate [cytosol] + Trehalose 6-phosphate [cytosol]
   Genes: KDHFCO_05490

2. pyruvate reversible transport via proton symport
   H+ [extracellular space] + Pyruvate [extracellular space] <-> H+ [cytosol] + Pyruvate [cytosol]
   Genes: KDHFCO_02245

3. L-ascorbate transport via PEP:Pyr PTS (periplasm)
   Phosphoenolpyruvate [cytosol] + L-Ascorbate [extracellular space] <-> Pyruvate [cytosol] + L-Ascorbate 6-phosphate [cytosol]
   Genes: KDHFCO_04540

4. ATP phosphohydrolase (polar-amino-acid-importing), EC 3.6.3.21
   H2O [cytosol] + ATP [cytosol] + L-Glutamate [extracellular space] -> Phosphate [cytosol] + H+ [cytosol] + ADP [cytosol] + L-Glutamate [cytosol]
   Genes: KDHFCO_10045 or KDHFCO_10050 or KDHFCO_10265

5. GLUt2
   L-Glutamate [extracellular space] + H+ [extracellular space] <-> H+ [cytosol] + L-Glutamate [cytosol]
   Genes: KDHFCO_06140 or KDHFCO_07570 or KDHFCO_12885

6. Na+/glutamate symport
   L-Glutamate [extracellular space] + Na+ [extracellular space] <-> L-Glutamate [cytosol] + Na+ [cytosol]
   Genes: KDHFCO_06140 or KDHFCO_07570 or KDHFCO_12885

7. Bacterial Gram-positive biomass reaction
   36.5027 H2O + 0.0051655 TPP + 0.0051655 Riboflavin + 41.3099 ATP + 0.0051655 NAD + 0.00729445 Fe2+ + 0.00729445 fe3 + 0.302882 L-Glutamate + 0.302882 L-Glutamine + 0.0051655 GSH + 0.0051655 NADP + 0.0051655 CoA + 0.0434227 UTP + 0.0051655 FAD + 0.0051655 Pyridoxal phosphate + 0.131708 L-Methionine + 0.0051655 S-Adenosyl-L-methionine + 0.25153 L-Serine + 0.310489 L-Alanine + 0.065235 GTP + 0.172124 L-Aspartate + 0.475006 Glycine + 0.37563 L-Lysine + 0.172124 L-Asparagine + 0.00729445 Sulfate + 0.224427 L-Arginine + 0.0401912 CTP + 0.063239 L-Tryptophan + 0.204457 L-Phenylalanine + 0.128855 L-Tyrosine + 0.0660919 L-Cysteine + 0.0051655 Tetrahydrofolate + 0.0051655 10-Formyltetrahydrofolate + 0.0051655 5-Methyltetrahydrofolate + 0.216819 L-Threonine + 0.403208 L-Leucine + 0.0142772 dATP + 0.0051655 Putrescine + 0.0950963 L-Histidine + 0.357086 L-Valine + 0.186864 L-Proline + 0.0277901 dGTP + 0.0142772 TTP + 0.313818 L-Isoleucine + 0.0277901 dCTP + 0.00189232 Bactoprenyl diphosphate + 0.0051655 Heme + 0.00729445 Mn2+ + 0.00729445 Zn2+ + 0.00729445 Co2+ + 0.0051655 Spermidine + 0.0051655 ACP + 0.00729445 Ca2+ + 0.00729445 Cu2+ + 0.00729445 K+ + 0.00729445 Cl- + 0.00729445 Mg + 0.00868943 Phosphatidylglycerol dioctadecanoyl + 0.00189232 glycerol teichoic acid (n=45), linked, unsubstituted + 0.00189232 glycerol teichoic acid (n=45), linked, glucose substituted + 0.00189232 glycerol teichoic acid (n=45), linked, D-ala substituted + 0.00868943 Diisoheptadecanoylphosphatidylglycerol + 0.00868943 Dianteisoheptadecanoylphosphatidylglycerol + 0.00189232 Stearoyllipoteichoic acid (n=24), linked, unsubstituted + 0.00189232 Isoheptadecanoyllipoteichoic acid (n=24), linked, unsubstituted + 0.00189232 Anteisoheptadecanoyllipoteichoic acid (n=24), linked, unsubstituted + 0.0051655 Calomide + 0.0051655 Siroheme + 0.00868943 Stearoylcardiolipin (B. subtilis) + 0.00868943 Isoheptadecanoylcardiolipin (B. subtilis) + 0.00868943 Anteisoheptadecanoylcardiolipin (B. subtilis) + 0.00868943 phosphatidylethanolamine dioctadecanoyl + 0.00868943 Dianteisoheptadecanoylphosphatidylethanolamine + 0.00868943 Diisoheptadecanoylphosphatidylethanolamine + 0.00189232 tcam + 0.00189232 Peptidoglycan polymer (n subunits) + 0.00189232 Stearoyllipoteichoic acid (n=24), linked, glucose substituted + 0.00189232 Isoheptadecanoyllipoteichoic acid (n=24), linked, glucose substituted + 0.00189232 Anteisoheptadecanoyllipoteichoic acid (n=24), linked, glucose substituted + 0.00189232 Stearoyllipoteichoic acid (n=24), linked, N-acetyl-D-glucosamine + 0.00189232 Isoheptadecanoyllipoteichoic acid (n=24), linked, N-acetyl-D-glucosamine + 0.00189232 Anteisoheptadecanoyllipoteichoic acid (n=24), linked, N-acetyl-D-glucosamine + 0.00189232 Stearoyllipoteichoic acid (n=24), linked, D-alanine substituted + 0.00189232 Isoheptadecanoyllipoteichoic acid (n=24), linked, D-alanine substituted + 0.00189232 Anteisoheptadecanoyllipoteichoic acid (n=24), linked, D-alanine substituted -> 0.285899 PPi + 41.2497 Phosphate + 41.257 H+ + 41.257 ADP + 0.0051655 apo-ACP + 0.00756929 Peptidoglycan polymer (n-1 subunits) + 0.0051655 Dimethylbenzimidazole + 0.0051655 Cobinamide + Biomass  (cytosol)

8. Nicotinate-nucleotide:dimethylbenzimidazole phospho-D-ribosyltransferase, EC 2.4.2.21
   Nicotinate ribonucleotide + Dimethylbenzimidazole <-> H+ + Niacin + alpha-Ribazole 5'-phosphate  (cytosol)

9. Nicotinic acid transport via proton symport (periplasm)
   H+ [extracellular space] + Niacin [extracellular space] <-> H+ [cytosol] + Niacin [cytosol]
   Genes: KDHFCO_06975

10. alpha-ribazole 5-phosphate phosphatase, EC 3.1.3.73
   H2O + alpha-Ribazole 5'-phosphate -> Phosphate + alpha-Ribazole  (cytosol)

11. Adenosylcobalamin 5'-phosphate synthase, EC 2.7.8.26
   alpha-Ribazole + Adenosylcobinamide-GDP <-> H+ + GMP + Calomide  (cytosol)

12. ATP:cobinamide Cobeta-adenosyltransferase, EC 2.5.1.17
   ATP + Cobinamide <-> Triphosphate + Adenosyl cobinamide  (cytosol)

13. Adenosyl cobinamide kinase, EC 2.7.1.156
   ATP + Adenosyl cobinamide -> H+ + ADP + Adenosyl cobinamide phosphate  (cytosol)

14. Adenosyl cobinamide phosphate guanyltransferase, EC 2.7.7.62
   GTP + Adenosyl cobinamide phosphate <-> PPi + Adenosylcobinamide-GDP  (cytosol)

15. Peptidoglycan subunit synthesis
   Undecaprenyl-diphospho-N-acetylmuramoyl--N-acetylglucosamine-L-ala-D-glu-meso-2-6-diaminopimeloyl-D-ala-D-ala + Peptidoglycan polymer (n-1 subunits) <-> Bactoprenyl diphosphate + Peptidoglycan polymer (n subunits)  (cytosol)

16. D-Glucose-ABC transport, EC 7.5.2.-
   H2O [cytosol] + ATP [cytosol] + D-Glucose [extracellular space] -> Phosphate [cytosol] + H+ [cytosol] + D-Glucose [cytosol] + ADP [cytosol]
   Genes: KDHFCO_02320 or KDHFCO_04145

17. ATP phosphohydrolase (polar-amino-acid-importing), EC 3.6.3.21
   H2O [cytosol] + ATP [cytosol] + L-Aspartate [extracellular space] -> Phosphate [cytosol] + H+ [cytosol] + ADP [cytosol] + L-Aspartate [cytosol]
   Genes: KDHFCO_10050 or KDHFCO_10265

18. Aspartate-H+ symport
   L-Aspartate [extracellular space] + H+ [extracellular space] <-> H+ [cytosol] + L-Aspartate [cytosol]
   Genes: KDHFCO_00340 or KDHFCO_07570

19. sulfate-transporting ATPase, EC 3.6.3.25
   H2O [cytosol] + ATP [cytosol] + Sulfate [extracellular space] -> Phosphate [cytosol] + H+ [cytosol] + ADP [cytosol] + Sulfate [cytosol]

20. sulfate transport in via proton symport, EC 2.A.53.-.-
   Sulfate [extracellular space] + 2 H+ [extracellular space] <-> 2 H+ [cytosol] + Sulfate [cytosol]
   Genes: KDHFCO_04480 or KDHFCO_05320 or KDHFCO_06310

21. sulfate transport via sodium symport
   Sulfate [extracellular space] + 2 Na+ [extracellular space] <-> Sulfate [cytosol] + 2 Na+ [cytosol]
   Genes: KDHFCO_04480 or KDHFCO_05320 or KDHFCO_06310

22. choline transport via ABC system
   H2O [cytosol] + ATP [cytosol] + Choline [extracellular space] -> Phosphate [cytosol] + H+ [cytosol] + ADP [cytosol] + Choline [cytosol]
   Genes: KDHFCO_02320 or KDHFCO_05505 or KDHFCO_05510 or KDHFCO_08825

23. D-galactose transport via ABC system
   H2O [cytosol] + ATP [cytosol] + Galactose [extracellular space] -> Phosphate [cytosol] + H+ [cytosol] + ADP [cytosol] + Galactose [cytosol]
   Genes: KDHFCO_02320 or KDHFCO_04145

24. D-galactose transport in via proton symport
   Galactose [extracellular space] + H+ [extracellular space] <-> H+ [cytosol] + Galactose [cytosol]
   Genes: KDHFCO_11620

25. nonpolar-amino-acid-transporting ATPase, EC 3.6.3.22
   H2O [cytosol] + ATP [cytosol] + L-Proline [extracellular space] -> Phosphate [cytosol] + H+ [cytosol] + ADP [cytosol] + L-Proline [cytosol]
   Genes: KDHFCO_05505 or KDHFCO_05510 or KDHFCO_08820 or KDHFCO_08825 or KDHFCO_10045 or KDHFCO_10265

26. Na+/Proline-L symporter
   L-Proline [extracellular space] + Na+ [extracellular space] <-> L-Proline [cytosol] + Na+ [cytosol]
   Genes: KDHFCO_01985 or KDHFCO_12885

27. L-proline transport in via proton symport
   L-Proline [extracellular space] + H+ [extracellular space] <-> H+ [cytosol] + L-Proline [cytosol]
   Genes: KDHFCO_01985 or KDHFCO_12885

28. transport of l-proline [extraorganism-cytosol](secondary symport)
   H+ [extracellular space] + L-Proline [periplasm] <-> H+ [cytosol] + L-Proline [cytosol]
   Genes: KDHFCO_01985 or KDHFCO_12885

29. D-xylose transport via ABC system
   H2O [cytosol] + ATP [cytosol] + Xylose [extracellular space] -> Phosphate [cytosol] + H+ [cytosol] + ADP [cytosol] + Xylose [cytosol]
   Genes: KDHFCO_02320 or KDHFCO_04145 or KDHFCO_05885

30. nonpolar-amino-acid-transporting ATPase, EC 3.6.3.22
   H2O [cytosol] + ATP [cytosol] + L-Valine [extracellular space] -> Phosphate [cytosol] + H+ [cytosol] + ADP [cytosol] + L-Valine [cytosol]
   Genes: KDHFCO_10045 or KDHFCO_10265

31. L-valine transport in via sodium symport
   L-Valine [extracellular space] + Na+ [extracellular space] <-> L-Valine [cytosol] + Na+ [cytosol]
   Genes: KDHFCO_00625 or KDHFCO_03460 or KDHFCO_12885

32. L-valine transport in via proton symport
   L-Valine [extracellular space] + H+ [extracellular space] <-> H+ [cytosol] + L-Valine [cytosol]
   Genes: KDHFCO_00625 or KDHFCO_03460 or KDHFCO_12885

33. ATP phosphohydrolase (taurine-importing), EC 3.6.3.36, 3.A.1.17.-
   H2O [cytosol] + ATP [cytosol] + Taurine [extracellular space] -> Phosphate [cytosol] + H+ [cytosol] + ADP [cytosol] + Taurine [cytosol]
   Genes: KDHFCO_05505 or KDHFCO_06960

34. L-arabinose transport via ABC system
   H2O [cytosol] + ATP [cytosol] + L-Arabinose [extracellular space] -> Phosphate [cytosol] + H+ [cytosol] + ADP [cytosol] + L-Arabinose [cytosol]
   Genes: KDHFCO_02320 or KDHFCO_04145 or KDHFCO_05885

35. thiamine transport via ABC system, EC 7.6.2.p
   H2O [cytosol] + ATP [cytosol] + Thiamin [extracellular space] -> Phosphate [cytosol] + H+ [cytosol] + ADP [cytosol] + Thiamin [cytosol]
   Genes: KDHFCO_01820 or KDHFCO_06960

36. Thiamine transporter
   Thiamin [extracellular space] + H+ [extracellular space] <-> H+ [cytosol] + Thiamin [cytosol]
   Genes: KDHFCO_02890

37. Glycine betaine transport via ABC system, EC 3.A.1.12.-
   H2O [cytosol] + ATP [cytosol] + BET [extracellular space] -> Phosphate [cytosol] + H+ [cytosol] + ADP [cytosol] + BET [cytosol]
   Genes: KDHFCO_05505 or KDHFCO_05510 or KDHFCO_08820 or KDHFCO_08825

38. Uracil permease, EC 2.A.40.-.-
   H+ [extracellular space] + Uracil [extracellular space] <-> H+ [cytosol] + Uracil [cytosol]
   Genes: KDHFCO_04665

39. transport of uracil [extraorganism-cytosol](secondary symport)
   H+ [extracellular space] + Uracil [periplasm] <-> H+ [cytosol] + Uracil [cytosol]
   Genes: KDHFCO_04665

40. Transport of cytidine, extracellular
   H+ [extracellular space] + Cytidine [extracellular space] <-> H+ [cytosol] + Cytidine [cytosol]
   Genes: KDHFCO_05885

41. cytidine transport in via sodium symport
   Cytidine [extracellular space] + Na+ [extracellular space] <-> Cytidine [cytosol] + Na+ [cytosol]
   Genes: KDHFCO_05885

42. Uridine permease
   H+ [extracellular space] + Uridine [extracellular space] <-> H+ [cytosol] + Uridine [cytosol]
   Genes: KDHFCO_04480

43. uridine transport in via sodium symport
   Uridine [extracellular space] + Na+ [extracellular space] <-> Uridine [cytosol] + Na+ [cytosol]
   Genes: KDHFCO_04480

44. transport of uridine [extraorganism-cytosol](secondary symport)
   H+ [extracellular space] + Uridine [periplasm] <-> H+ [cytosol] + Uridine [cytosol]
   Genes: KDHFCO_04480

45. Xanthine ion-coupled transport, EC 2.A.40.-.-
   H+ [extracellular space] + XAN [extracellular space] <-> H+ [cytosol] + XAN [cytosol]
   Genes: KDHFCO_09895

46. transport of xanthine [extraorganism-cytosol](secondary symport)
   H+ [extracellular space] + XAN [periplasm] <-> H+ [cytosol] + XAN [cytosol]
   Genes: KDHFCO_09895

47. Guanosine ion-coupled transport
   H+ [extracellular space] + Guanosine [extracellular space] <-> H+ [cytosol] + Guanosine [cytosol]
   Genes: KDHFCO_01860 or KDHFCO_09895

48. transport of guanosine [extraorganism-cytosol](secondary symport)
   H+ [extracellular space] + Guanosine [periplasm] <-> H+ [cytosol] + Guanosine [cytosol]
   Genes: KDHFCO_01860 or KDHFCO_09895

49. Na+/malate symporter
   L-Malate [extracellular space] + 2 Na+ [extracellular space] <-> L-Malate [cytosol] + 2 Na+ [cytosol]
   Genes: KDHFCO_08490

50. Maltose permease MAL31, EC 2.A.56.-.-
   2 H+ [extracellular space] + L-Malate [extracellular space] <-> 2 H+ [cytosol] + L-Malate [cytosol]
   Genes: KDHFCO_08490

51. transport of malate [extraorganism-cytosol](secondary symport) TDT family
   H+ [extracellular space] + L-Malate [periplasm] <-> H+ [cytosol] + L-Malate [cytosol]
   Genes: KDHFCO_08490

52. phosphate Na+ symporter
   Phosphate [extracellular space] + 2 Na+ [extracellular space] <-> Phosphate [cytosol] + 2 Na+ [cytosol]
   Genes: KDHFCO_01860

53. Transport of citrate, extracellular, EC 2.A.1.6.-
   3 H+ [extracellular space] + Citrate [extracellular space] <-> 3 H+ [cytosol] + Citrate [cytosol]

54. transport of citrate [extraorganism-cytosol](secondary symport)
   H+ [extracellular space] + Citrate [periplasm] <-> H+ [cytosol] + Citrate [cytosol]

55. Alanine-Sodium symporter
   Na+ [extracellular space] + L-Alanine [extracellular space] <-> L-Alanine [cytosol] + Na+ [cytosol]
   Genes: KDHFCO_01980 or KDHFCO_01985 or KDHFCO_06365 or KDHFCO_10415 or KDHFCO_12885

56. L-alanine transport in via proton symport
   H+ [extracellular space] + L-Alanine [extracellular space] <-> H+ [cytosol] + L-Alanine [cytosol]
   Genes: KDHFCO_01980 or KDHFCO_01985 or KDHFCO_06365 or KDHFCO_10415 or KDHFCO_12885

57. Biotin ABC transporter
   H2O [cytosol] + ATP [cytosol] + BIOT [extracellular space] -> Phosphate [cytosol] + H+ [cytosol] + ADP [cytosol] + BIOT [cytosol]
   Genes: KDHFCO_01525 or KDHFCO_01530

58. Riboflavin permease
   Riboflavin [extracellular space] <-> Riboflavin [cytosol]
   Genes: KDHFCO_06225

59. D-glucose transport via PEP:Pyr PTS
   Phosphoenolpyruvate [cytosol] + D-Glucose [extracellular space] -> Pyruvate [cytosol] + D-glucose-6-phosphate [cytosol]
   Genes: KDHFCO_03845 or KDHFCO_03855

60. PHEt6, EC 2.A.3.1.-
   H+ [extracellular space] + L-Phenylalanine [extracellular space] <-> H+ [cytosol] + L-Phenylalanine [cytosol]
   Genes: KDHFCO_01985 or KDHFCO_10415 or KDHFCO_12885

61. SERt2, EC 2.A.42.-.-
   H+ [extracellular space] + L-Serine [extracellular space] <-> H+ [cytosol] + L-Serine [cytosol]
   Genes: KDHFCO_01980 or KDHFCO_01985 or KDHFCO_12835

62. L-serine via sodium symport (periplasm)
   Na+ [extracellular space] + L-Serine [extracellular space] <-> L-Serine [cytosol] + Na+ [cytosol]
   Genes: KDHFCO_01980 or KDHFCO_01985 or KDHFCO_12835

63. Phosphatidylserine syntase (n-C18:0), EC 2.7.8.8
   L-Serine + CDP-1,2-dioctadecanoylglycerol -> 2 H+ + CMP + phosphatidylserine dioctadecanoyl  (cytosol)

64. Phosphatidylserine decarboxylase (n-C18:0), EC 4.1.1.65
   2 H+ + phosphatidylserine dioctadecanoyl -> CO2 + phosphatidylethanolamine dioctadecanoyl  (cytosol)

65. isoheptadecanoyl-CDPdiacylglycerol-serine O-phosphatidyltransferase, EC 2.7.8.8
   L-Serine + CDP-1,2-diisoheptadecanoylglycerol -> 2 H+ + CMP + Diisoheptadecanoylphosphatidylserine  (cytosol)

66. isoheptadecanoyl-phosphatidylserine decarboxylase, EC 4.1.1.65
   2 H+ + Diisoheptadecanoylphosphatidylserine <-> CO2 + Diisoheptadecanoylphosphatidylethanolamine  (cytosol)

67. anteisoheptadecanoyl-CDPdiacylglycerol-serine O-phosphatidyltransferase, EC 2.7.8.8
   L-Serine + CDP-1,2-dianteisoheptadecanoylglycerol -> 2 H+ + CMP + Dianteisoheptadecanoylphosphatidylserine  (cytosol)

68. anteisoheptadecanoyl-phosphatidylserine decarboxylase, EC 4.1.1.65
   2 H+ + Dianteisoheptadecanoylphosphatidylserine <-> CO2 + Dianteisoheptadecanoylphosphatidylethanolamine  (cytosol)

69. Inorganic phosphate transporter, EC 2.A.20.-.-
   Phosphate [extracellular space] + 2 H+ [extracellular space] <-> Phosphate [cytosol] + 2 H+ [cytosol]
   Genes: KDHFCO_01860

70. INSt2r
   H+ [extracellular space] + Inosine [extracellular space] <-> H+ [cytosol] + Inosine [cytosol]
   Genes: KDHFCO_01860

71. transport of inosine [extraorganism-cytosol](secondary symport)
   H+ [extracellular space] + Inosine [periplasm] <-> H+ [cytosol] + Inosine [cytosol]
   Genes: KDHFCO_01860

72. ADNt2r
   H+ [extracellular space] + Adenosine [extracellular space] <-> H+ [cytosol] + Adenosine [cytosol]
   Genes: KDHFCO_01860

73. transport of adenosine [extraorganism-cytosol](secondary symport)
   H+ [extracellular space] + Adenosine [periplasm] <-> H+ [cytosol] + Adenosine [cytosol]
   Genes: KDHFCO_01860

74. Ammonia transport via diffusion
   NH3 [extracellular space] <-> NH3 [cytosol]
   Genes: KDHFCO_04760

75. N-Acetyl-D-glucosamine transport via PEP:Pyr PTS
   Phosphoenolpyruvate [cytosol] + N-Acetyl-D-glucosamine [extracellular space] -> Pyruvate [cytosol] + N-Acetyl-D-glucosamine 6-phosphate [cytosol]
   Genes: KDHFCO_03430 or KDHFCO_03845

76. D-alanine transport via proton symport, EC 2.A.3.1.-
   H+ [extracellular space] + D-Alanine [extracellular space] <-> H+ [cytosol] + D-Alanine [cytosol]
   Genes: KDHFCO_01980 or KDHFCO_01985 or KDHFCO_10415 or KDHFCO_12885

77. D-Alanine-Sodium symporter
   Na+ [extracellular space] + D-Alanine [extracellular space] <-> D-Alanine [cytosol] + Na+ [cytosol]
   Genes: KDHFCO_01980 or KDHFCO_01985 or KDHFCO_10415 or KDHFCO_12885

78. D-alanine-poly(phosphoribitol) ligase, EC 6.1.1.13
   45 ATP + 45 D-Alanine + Prenol-45n teichoic acid -> 45 PPi + 90 H+ + 45 AMP + Prenol-45n teichoic acid-alanine substituted  (cytosol)

79. stearoyl-lipoteichoic acid synthesis (n=24), unlinked, D-alanine substituted
   24 ATP + 24 D-Alanine + Stearoyllipoteichoic acid (n=24), linked, unsubstituted -> 24 PPi + 48 H+ + 24 AMP + Stearoyllipoteichoic acid (n=24), linked, D-alanine substituted  (cytosol)

80. isoheptadecanoyl-lipoteichoic acid synthesis (n=24), unlinked, D-alanine substituted
   24 ATP + 24 D-Alanine + Isoheptadecanoyllipoteichoic acid (n=24), linked, unsubstituted -> 24 PPi + 48 H+ + 24 AMP + Isoheptadecanoyllipoteichoic acid (n=24), linked, D-alanine substituted  (cytosol)

81. anteisoheptadecanoyl-lipoteichoic acid synthesis (n=24), unlinked, D-alanine substituted
   24 ATP + 24 D-Alanine + Anteisoheptadecanoyllipoteichoic acid (n=24), linked, unsubstituted -> 24 PPi + 48 H+ + 24 AMP + Anteisoheptadecanoyllipoteichoic acid (n=24), linked, D-alanine substituted  (cytosol)

82. arsenite transporter via uniport
   Arsenite [cytosol] <-> Arsenite [extracellular space]
   Genes: KDHFCO_06510 or KDHFCO_06520

83. cellobiose transport via PEP:Pyr PTS
   Phosphoenolpyruvate [cytosol] + CELB [extracellular space] -> Pyruvate [cytosol] + cellobiose 6-phoshate [cytosol]
   Genes: KDHFCO_00990 or KDHFCO_02290 or KDHFCO_05490 or KDHFCO_06490

84. D-fructose transport via PEP:Pyr PTS
   Phosphoenolpyruvate [cytosol] + D-Fructose [extracellular space] -> Pyruvate [cytosol] + D-fructose-1-phosphate [cytosol]
   Genes: KDHFCO_00140 or KDHFCO_00670 or KDHFCO_03845 or KDHFCO_03855 or KDHFCO_05490 or KDHFCO_08140

85. Proline-specific permease
   H+ [extracellular space] + GABA [extracellular space] <-> H+ [cytosol] + GABA [cytosol]
   Genes: KDHFCO_06140 or KDHFCO_07570 or KDHFCO_12885

86. transport of 4-aminobutyrate [extraorganism-cytosol](secondary symport)
   H+ [extracellular space] + GABA [periplasm] <-> H+ [cytosol] + GABA [cytosol]
   Genes: KDHFCO_06140 or KDHFCO_07570 or KDHFCO_12885

87. D-glucosamine transport via PEP:Pyr PTS
   Phosphoenolpyruvate [cytosol] + GLUM [extracellular space] -> Pyruvate [cytosol] + D-Glucosamine phosphate [cytosol]
   Genes: KDHFCO_00990 or KDHFCO_02290 or KDHFCO_03430 or KDHFCO_03845 or KDHFCO_03855 or KDHFCO_05490 or KDHFCO_06490

88. D-gluconate transport via proton symport, reversible
   H+ [extracellular space] + GLCN [extracellular space] <-> H+ [cytosol] + GLCN [cytosol]
   Genes: KDHFCO_03855 or KDHFCO_12835

89. D-glucose transport in via proton symport
   D-Glucose [extracellular space] + H+ [extracellular space] -> H+ [cytosol] + D-Glucose [cytosol]
   Genes: KDHFCO_06920 or KDHFCO_13375

90. glycerol-3-phosphate transport in via proton symport
   H+ [extracellular space] + Glycerol-3-phosphate [extracellular space] <-> H+ [cytosol] + Glycerol-3-phosphate [cytosol]
   Genes: KDHFCO_02805

91. CTP:sn-glycerol-3-phosphate cytidylyltransferase, EC 2.7.7.39
   CTP + Glycerol-3-phosphate <-> PPi + CDPglycerol  (cytosol)

92. glycerol-3-phosphate acyltransferase (C18:0), EC 2.3.1.15
   Glycerol-3-phosphate + Octadecanoyl-ACP -> ACP + 1-octadecanoyl-sn-glycerol 3-phosphate  (cytosol)

93. fatty-acyl-ACP synthase (n-C18:0ACP), mitochondrial
   3 H+ + 2 NADPH + Malonyl-acyl-carrierprotein- + Palmitoyl-ACP <-> H2O + CO2 + 2 NADP + ACP + Octadecanoyl-ACP  (cytosol)

94. isoheptadecanoyl-glycerol-3-phosphate O-acyltransferase, EC 2.3.1.15
   Glycerol-3-phosphate + fa11coa -> CoA + 1-isoheptadecanoyl-sn-glycerol 3-phosphate  (cytosol)

95. anteisoheptadecanoyl-glycerol-3-phosphate O-acyltransferase, EC 2.3.1.15
   Glycerol-3-phosphate + fa12coa -> CoA + 1-anteisoheptadecanoyl-sn-glycerol 3-phosphate  (cytosol)

96. glycine transport in/out via proton symport, EC 2.A.3.1.-
   H+ [extracellular space] + Glycine [extracellular space] <-> H+ [cytosol] + Glycine [cytosol]
   Genes: KDHFCO_01980 or KDHFCO_01985 or KDHFCO_12885

97. glycine transport in via sodium symport (periplasm)
   Na+ [extracellular space] + Glycine [extracellular space] <-> Glycine [cytosol] + Na+ [cytosol]
   Genes: KDHFCO_01980 or KDHFCO_01985 or KDHFCO_12885

98. Succinyl-CoA:glycine C-succinyl-transferase(decarboxylating), EC 2.3.1.37
   H+ + Glycine + Succinyl-CoA -> CO2 + CoA + 5-Aminolevulinate  (cytosol)

99. 5-aminolevulinate hydro-lyase (adding 5-aminolevulinate and cyclizing; porphobilinogen-forming), EC 4.2.1.24
   2 5-Aminolevulinate -> 2 H2O + H+ + Porphobilinogen  (cytosol)

100. porphobilinogen:(4-[2-carboxyethyl]-3-[carboxymethyl]pyrrol-2-yl)methyltransferase (hydrolysing), EC 2.5.1.61, 4.3.1.8
   H2O + 4 Porphobilinogen -> 4 NH3 + Hydroxymethylbilane  (cytosol)

101. Hydroxymethylbilane hydro-lyase(cyclizing), EC 4.2.1.75
   Hydroxymethylbilane <-> H2O + UroporphyrinogenIII  (cytosol)

102. S-Adenosyl-L-methionine:uroporphyrin-III C-methyltransferase, EC 2.1.1.107
   2 S-Adenosyl-L-methionine + UroporphyrinogenIII <-> H+ + 2 S-Adenosyl-homocysteine + Precorrin 2  (cytosol)

103. S-Adenosyl-L-methionine:uroporphyrin-III C-methyltransferase, EC 1.3.1.76
   NAD + Precorrin 2 -> 2 H+ + NADH + Sirohydrochlorin  (cytosol)

104. sirohydrochlorin ferrochelatase
   Fe2+ + Sirohydrochlorin <-> 2 H+ + Siroheme  (cytosol)

105. Uroporphyrinogen-III carboxy-lyase, EC 4.1.1.37
   4 H+ + UroporphyrinogenIII -> 4 CO2 + CoproporphyrinogenIII  (cytosol)

106. coproporphyrinogen III oxidase (coproporphyrin-forming), EC 1.3.3.15
   3 O2 + CoproporphyrinogenIII -> 3 H2O2 + Coproporphyrin III  (cytosol)

107. Myo-inositol transporter 1
   H+ [extracellular space] + L-Inositol [extracellular space] <-> H+ [cytosol] + L-Inositol [cytosol]
   Genes: KDHFCO_02320

108. Na+/myo-inositol symporter (periplasm)
   Na+ [extracellular space] + L-Inositol [extracellular space] <-> L-Inositol [cytosol] + Na+ [cytosol]
   Genes: KDHFCO_02320

109. potassium irreversible transport via proton symporter, EC 2.A.37.-.-
   H+ [cytosol] + K+ [extracellular space] <-> H+ [extracellular space] + K+ [cytosol]
   Genes: KDHFCO_02100 or KDHFCO_03120 or KDHFCO_04645 or KDHFCO_06310 or KDHFCO_11340

110. D-mannose transport via PEP:Pyr PTS
   Phosphoenolpyruvate [cytosol] + D-Mannose [extracellular space] -> Pyruvate [cytosol] + D-mannose-6-phosphate [cytosol]
   Genes: KDHFCO_03855 or KDHFCO_05490

111. mannitol transport via PEP:Pyr PTS
   Phosphoenolpyruvate [cytosol] + D-Mannitol [extracellular space] -> Pyruvate [cytosol] + D-mannitol-1-phosphate [cytosol]
   Genes: KDHFCO_00140 or KDHFCO_08140

112. manganese transport in via proton antiport, EC 2.A.55.-.-
   2 H+ [cytosol] + Mn2+ [extracellular space] <-> Mn2+ [cytosol] + 2 H+ [extracellular space]
   Genes: KDHFCO_01715 or KDHFCO_07755 or KDHFCO_12885

113. Na(+)-transporting ATPase, EC 3.6.3.7, 7.2.2.1, 7.2.2.3
   H2O [cytosol] + ATP [cytosol] + Na+ [cytosol] -> Phosphate [cytosol] + H+ [cytosol] + ADP [cytosol] + Na+ [extracellular space]
   Genes: KDHFCO_03370 or KDHFCO_03415 or KDHFCO_05700 or KDHFCO_10065 or KDHFCO_10075 or KDHFCO_13220

114. propionate transp or t in via proton symp or t, EC 2.A.20.-.-
   H+ [extracellular space] + Propionate [extracellular space] <-> H+ [cytosol] + Propionate [cytosol]
   Genes: KDHFCO_02805 or KDHFCO_12835

115. Na+/Propionate symporter (periplasm)
   Na+ [extracellular space] + Propionate [extracellular space] <-> Na+ [cytosol] + Propionate [cytosol]
   Genes: KDHFCO_02805 or KDHFCO_12835

116. riboflavin transport in via proton symport
   H+ [extracellular space] + Riboflavin [extracellular space] -> H+ [cytosol] + Riboflavin [cytosol]
   Genes: KDHFCO_06225

117. L-rhamnose transport via proton symport
   H+ [extracellular space] + L-Rhamnose [extracellular space] <-> H+ [cytosol] + L-Rhamnose [cytosol]
   Genes: KDHFCO_01940

118. salicin transport via PEP:Pyr PTS
   Phosphoenolpyruvate [cytosol] + Salicin [extracellular space] -> Pyruvate [cytosol] + Salicin-6P [cytosol]
   Genes: KDHFCO_05490

119. D-serine transport via proton symport, EC 2.A.3.1.-
   H+ [extracellular space] + D-Serine [extracellular space] <-> H+ [cytosol] + D-Serine [cytosol]
   Genes: KDHFCO_01980 or KDHFCO_01985 or KDHFCO_10415 or KDHFCO_12885

120. sucrose transport via PEP:Pyr PTS
   Phosphoenolpyruvate [cytosol] + Sucrose [extracellular space] -> Pyruvate [cytosol] + 6-Phosphosucrose [cytosol]
   Genes: KDHFCO_05490 or KDHFCO_07445

121. L-tryptophan transport in via proton symport, EC 2.A.3.1.-
   H+ [extracellular space] + L-Tryptophan [extracellular space] <-> H+ [cytosol] + L-Tryptophan [cytosol]
   Genes: KDHFCO_01985 or KDHFCO_10415 or KDHFCO_12885

122. Xanthosine transport via proton symport
   H+ [extracellular space] + Xanthosine [extracellular space] <-> H+ [cytosol] + Xanthosine [cytosol]
   Genes: KDHFCO_05885

123. Butyrate transport via proton symport, reversible
   H+ [extracellular space] + Butyrate [extracellular space] <-> H+ [cytosol] + Butyrate [cytosol]
   Genes: KDHFCO_12835

124. Adonitol transport in via proton symport
   H+ [extracellular space] + Ribitol [extracellular space] <-> H+ [cytosol] + Ribitol [cytosol]
   Genes: KDHFCO_03845

125. L-fucose transport via proton symport
   H+ [extracellular space] + L-Fucose [extracellular space] <-> H+ [cytosol] + L-Fucose [cytosol]
   Genes: KDHFCO_02320

126. L-alanine transport via ABC system (periplasm), EC 3.6.3.22
   H2O [cytosol] + ATP [cytosol] + L-Alanine [extracellular space] -> Phosphate [cytosol] + H+ [cytosol] + ADP [cytosol] + L-Alanine [cytosol]
   Genes: KDHFCO_01940 or KDHFCO_03705 or KDHFCO_05505 or KDHFCO_10045 or KDHFCO_10265

127. arsenite efflux via ATP hydrolysis (periplasm), EC 3.6.3.16, 7.3.2.h
   H2O [cytosol] + ATP [cytosol] + Arsenite [cytosol] -> Phosphate [cytosol] + H+ [cytosol] + ADP [cytosol] + Arsenite [extracellular space]

128. Chloride/proton antiport
   H+ [cytosol] + 2 Cl- [extracellular space] <-> H+ [extracellular space] + 2 Cl- [cytosol]
   Genes: KDHFCO_00710 or KDHFCO_01305 or KDHFCO_04480 or KDHFCO_05320 or KDHFCO_06310

129. deoxyguanosine transport in via proton symport (periplasm)
   H+ [extracellular space] + Deoxyguanosine [extracellular space] <-> H+ [cytosol] + Deoxyguanosine [cytosol]
   Genes: KDHFCO_05885

130. D-lactate transport via proton symport (periplasm)
   H+ [extracellular space] + D-Lactate [extracellular space] <-> H+ [cytosol] + D-Lactate [cytosol]
   Genes: KDHFCO_05755 or KDHFCO_08490 or KDHFCO_12075

131. transport of d-lactate [extraorganism-cytosol](secondary symport)
   H+ [extracellular space] + D-Lactate [periplasm] <-> H+ [cytosol] + D-Lactate [cytosol]
   Genes: KDHFCO_05755 or KDHFCO_08490 or KDHFCO_12075

132. deoxyuridine transport in via proton symport (periplasm)
   H+ [extracellular space] + Deoxyuridine [extracellular space] <-> H+ [cytosol] + Deoxyuridine [cytosol]
   Genes: KDHFCO_04480

133. transport of deoxyuridine [extraorganism-cytosol](secondary symport)
   H+ [extracellular space] + Deoxyuridine [periplasm] <-> H+ [cytosol] + Deoxyuridine [cytosol]
   Genes: KDHFCO_04480

134. Fructose transport via PEP:Pyr PTS (f6p generating) (periplasm)
   Phosphoenolpyruvate [cytosol] + D-Fructose [extracellular space] -> Pyruvate [cytosol] + D-fructose-6-phosphate [cytosol]
   Genes: KDHFCO_00140 or KDHFCO_00670 or KDHFCO_03845 or KDHFCO_03855 or KDHFCO_05490 or KDHFCO_08140

135. hydrogen transport via diffusion (extracellular to periplasm)
   H2 [cytosol] <-> H2 [extracellular space]
   Genes: KDHFCO_02245

136. Mercury (Hg+2) ABC transporter (periplasm)
   H2O [cytosol] + ATP [cytosol] + Hg2+ [cytosol] -> Phosphate [cytosol] + H+ [cytosol] + ADP [cytosol] + Hg2+ [extracellular space]
   Genes: KDHFCO_03680

137. L-idonate transport via proton symport, reversible (periplasm), EC 3.6.3.-
   H+ [extracellular space] + L-Idonate [extracellular space] <-> H+ [cytosol] + L-Idonate [cytosol]
   Genes: KDHFCO_12835

138. K(+)-importing ATPase, EC 3.6.3.10, 3.6.3.12, 7.2.2.d
   H2O [cytosol] + ATP [cytosol] + K+ [extracellular space] -> Phosphate [cytosol] + H+ [cytosol] + ADP [cytosol] + K+ [cytosol]
   Genes: KDHFCO_05700 or KDHFCO_13220

139. maltotetraose transport via ABC system (periplasm), EC 3.6.3.18, 7.5.2.1
   H2O [cytosol] + ATP [cytosol] + Maltotetraose [extracellular space] -> Phosphate [cytosol] + H+ [cytosol] + ADP [cytosol] + Maltotetraose [cytosol]
   Genes: KDHFCO_02320

140. Mg2+-importing ATPase, EC 3.6.3.2, 7.2.2.m
   H2O [cytosol] + ATP [cytosol] + Mg [extracellular space] -> Phosphate [cytosol] + H+ [cytosol] + ADP [cytosol] + Mg [cytosol]
   Genes: KDHFCO_05700 or KDHFCO_06380

141. maltose transport in via proton symport
   Maltose [extracellular space] + H+ [extracellular space] <-> H+ [cytosol] + Maltose [cytosol]
   Genes: KDHFCO_02320 or KDHFCO_06960 or KDHFCO_07605

142. S-adenosylmethionine permease SAM3
   H+ [extracellular space] + S-Adenosyl-L-methionine [extracellular space] <-> H+ [cytosol] + S-Adenosyl-L-methionine [cytosol]
   Genes: KDHFCO_12885

143. Spermidine synthase
   S-Adenosyl-L-methionine + Putrescine -> CO2 + 5-Methylthioadenosine + Spermidine  (cytosol)

144. spermidine transport in via proton antiport
   Spermidine [cytosol] + H+ [extracellular space] -> H+ [cytosol] + Spermidine [extracellular space]
   Genes: KDHFCO_00710

145. spermidine transport via ABC system, EC 3.6.3.31
   H2O [cytosol] + ATP [cytosol] + Spermidine [extracellular space] -> Phosphate [cytosol] + H+ [cytosol] + ADP [cytosol] + Spermidine [cytosol]
   Genes: KDHFCO_06960

146. Transport of spermidine, extracellular
   Spermidine [extracellular space] + H+ [extracellular space] -> H+ [cytosol] + Spermidine [cytosol]
   Genes: KDHFCO_00710

147. Lead (Pb+2) ABC transporter
   H2O [cytosol] + ATP [cytosol] + Pb [cytosol] -> Phosphate [cytosol] + H+ [cytosol] + ADP [cytosol] + Pb [extracellular space]
   Genes: KDHFCO_00535 or KDHFCO_03680 or KDHFCO_08985

148. H+/K+ gastric/non-gastric P-ATPase and ABC ATPase
   H2O [cytosol] + ATP [cytosol] + K+ [extracellular space] -> Phosphate [cytosol] + ADP [cytosol] + H+ [extracellular space] + K+ [cytosol]
   Genes: KDHFCO_05700 or KDHFCO_13220

149. ydroxyphenylacetate transport in via proton symporter
   H+ [extracellular space] + 4-Hydroxyphenylacetate [extracellular space] <-> H+ [cytosol] + 4-Hydroxyphenylacetate [cytosol]
   Genes: KDHFCO_00710

150. Na+/K+-exchanging ATPase
   H2O [cytosol] + ATP [cytosol] + Na+ [cytosol] + K+ [extracellular space] -> Phosphate [cytosol] + H+ [cytosol] + ADP [cytosol] + Na+ [extracellular space] + K+ [cytosol]
   Genes: KDHFCO_05700 or KDHFCO_13220

151. potassium sodium antiporter
   Na+ [extracellular space] + K+ [cytosol] <-> Na+ [cytosol] + K+ [extracellular space]
   Genes: KDHFCO_02100 or KDHFCO_03120 or KDHFCO_04645 or KDHFCO_06310 or KDHFCO_11340